1_base (AuReMe/MeneVal): aerobic respiration II (cytochrome c) (yeast)
Organism: an organism or community that the file does not name
3 reactions and 27 genes.

reaction | equation | compartment | EC | gene rule | PMID
CYTOCHROME-C-OXIDASE-RXN | 8 H+ [cytosol] + dioxygen [cytosol] + 4 a reduced c-type cytochrome [extracellular] -> 2 H2O [cytosol] + 4 an oxidized c-type cytochrome [extracellular] + 4 H+ [extracellular] | several | - | (c1733) or (c5414) or (c2943) or (c3316) or (c2159) | -
NADH dehydrogenase (ubiquinone-8 ) | a ubiquinone + NADH + H+ -> an ubiquinol + NAD+ | cytosol | - | (c2827) or (c2826) or (c2823) or (c2824) or (c2818) or (c2828) or (c2817) or (c2820) or (c2829) or (c2822) or (c2825) or (c2819) or (c2821) | -
Succinate dehydrogenase flavoprotein subunit | a ubiquinone + succinate -> an ubiquinol + fumarate | cytosol | - | (c5241) or (c5242) or (c0802) or (c0801) or (c0798) or (c0131) or (c5239) or (c0800) or (c5240) | -